One subsystem of Path2Models BMID000000141513, a genome-scale metabolic model of Thermomonospora curvata (strain ATCC 19995 / DSM 43183 / JCM 3096 / NCIMB 10081): 3 reactions and 4 genes.
The model assigns no subsystems; reactions are grouped by the KEGG pathway of their KEGG reaction, so a group may be only a fragment of its pathway. Arrows are two-way because the pipeline did not curate directions.

- H2O + 2-Naphthoyl-CoA ⇌ 2 H(+) + CoA + 2-naphthoate in the intracellular. R07881 (EC 2.8.3.-), encoded by Tcur_4619. KEGG R07881.
- H(+) + NADH(2-) + 1-naphthaldehyde ⇌ (1-naphthyl)methanol + NAD(+) in the intracellular. 1-hydroxymethylnaphthalene:NAD+ oxidoreductase (EC 1.1.1.1), encoded by Tcur_2022 or Tcur_2810 or Tcur_4959. KEGG R06917.
- H(+) + NADH(2-) + 2-naphthaldehyde ⇌ (2-naphthyl)methanol + NAD(+) in the intracellular. (2-naphthyl)methanol:NAD+ oxidoreductase (EC 1.1.1.1, 1.1.1.90), encoded by Tcur_2022 or Tcur_2810 or Tcur_4959. KEGG R06927.

Genes: Tcur_4619, Tcur_2022, Tcur_2810, Tcur_4959

Subsystem: Naphthalene degradation